One subsystem of AGORA2 Escherichia coli 96 0109, a genome-scale metabolic model of Escherichia coli 96 0109, version 2.01: 37 reactions and 62 genes.

reaction | equation | compartment | EC | gene rule | PMID
6-phospho-beta-glucosidase | Water + Salicin 6-phosphate -> 2-(Hydroxymethyl)phenol + D-Glucose 6-phosphate | cytosol | 3.2.1.86 | WP_000078748.1 or WP_000110348.1 or BE05_RS20575 or WP_001301828.1 | -
alpha-D-Glucose 6-phosphate ketol-isomerase | D-Glucose 6-phosphate <-> beta-D-glucose 6-phosphate | cytosol | 5.3.1.9 | WP_000789986.1 or BE05_RS26910 | -
beta-D-Glucose 6-phosphate ketol-isomerase | beta-D-glucose 6-phosphate <-> D-Fructose 6-phosphate | cytosol | 5.3.1.9 | BE05_RS26910 or WP_000789986.1 | -
Phosphofructokinase | ATP + D-Fructose 6-phosphate -> ADP + D-Fructose 1,6-bisphosphate + proton | cytosol | 2.7.1.11 | 1005414.3.2416_23.peg or 1005414.3.4848_22.peg | -
Fructose-Bisphosphate Aldolase | D-Fructose 1,6-bisphosphate <-> Dihydroxyacetone phosphate + Glyceraldehyde 3-phosphate | cytosol | 4.1.2.13 | 1005414.3.2846_4.peg or 1005414.3.3768_5.peg or 1005414.3.4344_5.peg | -
Triose-Phosphate Isomerase | Dihydroxyacetone phosphate <-> Glyceraldehyde 3-phosphate | cytosol | 5.3.1.1 | 1005414.3.4851_45.peg | -
Glyceraldehyde-3-Phosphate Dehydrogenase | Glyceraldehyde 3-phosphate + Nicotinamide adenine dinucleotide + hydrogenphosphate <-> 3-Phospho-D-glyceroyl phosphate + proton + Nicotinamide adenine dinucleotide - reduced | cytosol | 1.2.1.12, 1.2.1.59 | - | -
Diphosphoglyceromutase | 3-Phospho-D-glyceroyl phosphate <-> 2,3-bisphosphonato-D-glycerate(5-) + proton | cytosol | 5.4.2.4 | BE05_RS15670 or BE05_RS15770 | -
Phosphoglycerate Kinase | 3-Phospho-D-glycerate + ATP <-> 3-Phospho-D-glyceroyl phosphate + ADP | cytosol | 2.7.2.3 | 1005414.3.3769_30.peg | -
Fructose-Bisphosphatase | D-Fructose 1,6-bisphosphate + Water -> D-Fructose 6-phosphate + hydrogenphosphate | cytosol | 3.1.3.11 | 1005414.3.3778_10.peg or 1005414.3.4857_10.peg or 1005414.3.5181_8.peg | -
Glucose-6-Phosphate Isomerase | D-Glucose 6-phosphate <-> D-Fructose 6-phosphate | cytosol | 5.3.1.9 | 1005414.3.4961_27.peg | -
phosphoglucomutase | beta D-Glucose 1-phosphate <-> beta-D-glucose 6-phosphate | cytosol | 5.4.2.2 | (BE05_RS11220 or WP_000775783.1) or (WP_000775783.1 or BE05_RS11220) | -
Phosphoglucomutase | D-Glucose 1-phosphate <-> D-Glucose 6-phosphate | cytosol | 5.4.2.2, 5.4.2.5, 5.4.2.8 | BE05_RS04715 or (BE05_RS11220 or WP_000775783.1) | -
Salicin 6 phosphate glucohydrolase | Water + Salicin 6-phosphate -> 2-(Hydroxymethyl)phenol + beta-D-glucose 6-phosphate | cytosol | 3.2.1.86 | BE05_RS19480 or (WP_000078748.1 or WP_000110348.1 or BE05_RS20575 or WP_001301828.1) or (WP_001301828.1 or BE05_RS20575 or WP_000110348.1 or WP_000078748.1) | -
Arbutin 6-phosphate glucohydrolase | Arbutin 6-phosphate + Water -> D-Glucose 6-phosphate + Hydroquinone | cytosol | 3.2.1.86 | WP_000110348.1 or BE05_RS20575 or WP_001301828.1 or WP_000078748.1 | -
Arbutin 6-phosphate glucohydrolase | Arbutin 6-phosphate + Water -> beta-D-glucose 6-phosphate + Hydroquinone | cytosol | 3.2.1.86 | BE05_RS19480 or (WP_001301828.1 or BE05_RS20575 or WP_000110348.1 or WP_000078748.1) or (WP_000078748.1 or WP_000110348.1 or BE05_RS20575 or WP_001301828.1) | -
alpha-D-Hexose 1-phosphate 1,6-phosphomutase | alpha-D-Hexose 1-phosphate <-> alpha-D-Hexose 6-phosphate | cytosol | - | WP_000775783.1 or BE05_RS11220 | -
alcohol dehydrogenase (ethanol) | Ethanol + Nicotinamide adenine dinucleotide <-> Acetaldehyde + proton + Nicotinamide adenine dinucleotide - reduced | cytosol | 1.1.1.1, 1.1.1.71 | (BE05_RS10190 or BE05_RS28185 or BE05_RS24275 or BE05_RS02855 or BE05_RS12005) or (BE05_RS24275 or BE05_RS02855 or BE05_RS12005 or BE05_RS10190 or BE05_RS28185) | -
Aldehyde Dehydrogenase (Acetaldehyde, NAD) | Acetaldehyde + Water + Nicotinamide adenine dinucleotide -> Acetate + 2 proton + Nicotinamide adenine dinucleotide - reduced | cytosol | 1.2.1.3, 1.2.1.5 | WP_000048659.1 or WP_001075665.1 or WP_000115947.1 or WP_000153502.1 or WP_001301920.1 | -
Acetyl Coenzyme A Synthetase | Acetate + ATP + Coenzyme A -> Acetyl-CoA + AMP + Diphosphate | cytosol | 6.2.1.1 | BE05_RS27150 or WP_000078217.1 | -
pyruvate dehydrogenase (dihydrolipoamide) reversible | S-Acetyldihydrolipoamide + Coenzyme A <-> Acetyl-CoA + dihydrolipoamide | cytosol | 2.3.1.12 | BE05_RS01410 | -
pyruvate dehydrogenase (dihydrolipoamide dehydrogenase) | dihydrolipoamide + Nicotinamide adenine dinucleotide -> proton + lipoamide + Nicotinamide adenine dinucleotide - reduced | cytosol | 1.8.1.4 | BE05_RS01415 or BE05_RS01415 or BE05_RS02680 | -
aldehyde dehydrogenase D glyceraldehyde NAD | D-Glyceraldehyde + Water + Nicotinamide adenine dinucleotide -> D-glycerate + 2 proton + Nicotinamide adenine dinucleotide - reduced | cytosol | - | WP_001301920.1 or WP_000153502.1 or WP_000115947.1 or WP_001075665.1 or WP_000048659.1 | -
6-phospho-beta-glucosidase | 6-Phospho-beta-D-glucosyl-(1,4)-D-glucose + Water -> D-Glucose 6-phosphate + D-glucose | cytosol | 3.2.1.86 | (WP_000078748.1 or WP_000110348.1 or BE05_RS20575 or WP_001301828.1) or (WP_000078748.1 or WP_000110348.1 or WP_001301828.1 or BE05_RS20575) | -
aldose 1-epimerase (glucose), reversible | beta D-glucose <-> D-glucose | cytosol | 5.1.3.3 | (WP_001167549.1 or BE05_RS05105) or BE05_RS05120 | -
Hexokinase (D-Glucose:ATP) | ATP + D-glucose -> ADP + D-Glucose 6-phosphate + proton | cytosol | 2.7.1.1, 2.7.1.2 | BE05_RS17870 or WP_000170346.1 | -
Enolase | D-Glycerate 2-phosphate <-> Water + Phosphoenolpyruvate | cytosol | 4.2.1.11 | 1005414.3.3596_3.peg | -
Pyruvate Kinase | ADP + proton + Phosphoenolpyruvate -> ATP + Pyruvate | cytosol | 2.7.1.40 | 1005414.3.2367_36.peg or 1005414.3.2561_36.peg | -
L-Lactate Dehydrogenase | L-lactate + Nicotinamide adenine dinucleotide <-> proton + Nicotinamide adenine dinucleotide - reduced + Pyruvate | cytosol | 1.1.1.27 | BE05_RS24370 or BE05_RS24370 | -
phosphoenolpyruvate synthase | ATP + Water + Pyruvate -> AMP + 2 proton + Phosphoenolpyruvate + hydrogenphosphate | cytosol | 2.7.9.2 | WP_000069325.1 or BE05_RS13610 | -
fructose-1-phosphate kinase | ATP + D-Fructose 1-phosphate -> ADP + D-Fructose 1,6-bisphosphate + proton | cytosol | 2.7.1.56 | (unknown gene and (BE05_RS16570 or WP_000091263.1)) or (WP_000053415.1 or BE05_RS05110) | -
Glucose-1-phosphatase, irreversible | D-Glucose 1-phosphate + Water -> D-glucose + hydrogenphosphate | cytosol | - | BE05_RS07305 | -
glucose-1-phosphate adenylyltransferase | ATP + D-Glucose 1-phosphate + proton -> ADP alpha-D-glucoside(2-) + Diphosphate | cytosol | 2.7.7.27 | unknown gene and (WP_000253975.1 or BE05_RS23215) | -
ATPD-glucose 6-phosphotransferase | ATP + beta D-glucose -> ADP + beta-D-glucose 6-phosphate + proton | cytosol | 2.7.1.1 | BE05_RS17870 or WP_000170346.1 | -
3-Phospho-D-erythronate hydro-lyase | 3-Phospho-D-erythronate <-> Water + Phosphoenol-4-deoxy-3-tetrulosonate | cytosol | - | WP_001255621.1 or BE05_RS17040 | -
Phosphofructokinase | ATP + D-Tagatose 6-phosphate -> ADP + proton + D-Tagatose 1,6-biphosphate | cytosol | 2.7.1.11 | (unknown gene and (WP_000091263.1 or BE05_RS16570)) or BE05_RS26300 or (WP_000053415.1 or BE05_RS05110) | -
Phosphoglycerate Mutase | D-Glycerate 2-phosphate <-> 3-Phospho-D-glycerate | cytosol | 5.4.2.1, 5.4.2.11, 5.4.2.12 | 1005414.3.4500_34.peg or 1005414.3.5339_33.peg or 1005414.3.954_33.peg | -

Subsystem: Glycolysis/gluconeogenesis